Pathway: One carbon pool by folate - Mycoplasma suis KI3806
KEGG pathway msk00670
Organism: Mycoplasma suis KI3806 (Prokaryotes > Bacteria > Mycoplasmatota > Mycoplasma)
Derived from the reference map by orthology, which does not show that the pathway is active here.
Only part of this genome's gene assignments is listed here.
Class: Metabolism > Metabolism of cofactors and vitamins

Reactions
  L-Methionine => S-Adenosyl-L-methionine. Orthophosphate + Diphosphate + S-Adenosyl-L-methionine <=> ATP + L-Methionine + H2O (R00177, EC 2.5.1.6). Catalysed by S-adenosylmethionine synthetase: metK (MSUIS_00680).
